One subsystem of SRR9220158.asm1 (Gibbons-Lab/2021_microbiome_course_data), a genome-scale metabolic model of an organism or community that the file does not name: 207 reactions and 243 genes (part 1 of 2).
The model file names no subsystems; reactions are grouped by the subsystem or pathway that their identifiers have in BiGG, VMH, KEGG or MetaCyc, so a group may be only a fragment of its pathway.

1. S-Propane-1,2-diol facilitated transport
   (S)-Propane-1,2-diol [extracellular space] <=> (S)-Propane-1,2-diol [cytosol]
   Genes: k141_71_94
   MetaNetX MNXR94684

2. Lacaldehyde reductase (S-propane-1,2-diol forming), EC 1.1.1.77
   H+ + L-Lactaldehyde + NADH <=> (S)-Propane-1,2-diol + NAD+  (cytosol)
   Genes: k141_114_199 or k141_77_131
   Rhea 15933, 15934; KEGG R02258; MetaNetX MNXR95714

3. 1,3-propanediol dehydrogenase
   3-Hydroxypropanal + H+ + NADPH <=> 1,3-Propanediol + NADP+  (cytosol)
   Genes: k141_137_6

4. 2-dehydro-D-gluconate reductase (NADH)
   2-Dehydro-D-gluconate + H+ + NADH => D-Gluconate + NAD+  (cytosol)
   Genes: k141_159_8
   Rhea 27910, 27911; MetaNetX MNXR94783

5. 5-keto-D-gluconate 5-reductase
   D-Gluconate + NAD+ <=> 5-Dehydro-D-gluconate + H+ + NADH  (cytosol)
   Genes: k141_101_8 or k141_114_158

6. 5-dehydro-D-gluconate reductase, EC 1.1.1.69
   5-Dehydro-D-gluconate + H+ + NADPH => D-Gluconate + NADP+  (cytosol)
   Genes: k141_101_8
   Rhea 23936, 23937; KEGG R01740; MetaNetX MNXR95065

7. Gluconokinase, EC 2.7.1.12
   ATP + D-Gluconate => 6-Phospho-D-gluconate + ADP + H+  (cytosol)
   Genes: k141_101_6 or k141_114_223 or k141_46_115
   Rhea 19433, 19434; KEGG R01737; MetaNetX MNXR100390

8. Phosphogluconate phosphatase
   6-Phospho-D-gluconate + H2O => D-Gluconate + Phosphate  (cytosol)
   Genes: k141_114_307 or k141_64_50

9. L-idonate 5-dehydrogenase, EC 1.1.1.264, 1.1.1.366
   5-Dehydro-D-gluconate + H+ + NADH <=> L-Idonate + NAD+  (cytosol)
   Genes: k141_101_7
   Rhea 21172, 21173; KEGG R05683; MetaNetX MNXR100801

10. L-indonate 5-dehydrogenase (NADP), EC 1.1.1.264
   5-Dehydro-D-gluconate + H+ + NADPH => L-Idonate + NADP+  (cytosol)
   Genes: k141_101_7
   Rhea 21176, 21177; KEGG R05684; MetaNetX MNXR100802

11. 2-dehydro-D-gluconate reductase (NADPH), EC 1.1.1.215
   2-Dehydro-D-gluconate + H+ + NADPH => D-Gluconate + NADP+  (cytosol)
   Genes: k141_159_8
   Rhea 16653, 16654; KEGG R01739; MetaNetX MNXR94784

12. 2hh24dd hydratase
   2-Hydroxyhepta-2-4-dienedioate + H2O => 2,4-Dihydroxyhept-2-enedioate  (cytosol)
   Genes: k141_78_254
   MetaNetX MNXR137939

13. 2,4-dihydroxyhept-2-ene-1,7-dioic acid aldolase, EC 4.1.2.52
   2,4-Dihydroxyhept-2-enedioate => Pyruvate + Succinic semialdehyde  (cytosol)
   Genes: k141_78_255 or (k141_144_3 and k141_78_255)
   KEGG R01647; MetaNetX MNXR138233

14. 2-dehydro-3-deoxy-D-arabinonate Aldolase
   2-dehydro-3-deoxy-D-arabinonate <=> Glycolaldehyde + Pyruvate  (cytosol)
   Genes: k141_215_12

15. 2-dehydro-3-deoxy-6-phosphogalactonate aldolase, EC 4.1.2.21, 4.1.2.55
   2-Dehydro-3-deoxy-D-galactonate 6-phosphate <=> Glyceraldehyde 3-phosphate + Pyruvate  (cytosol)
   Genes: k141_64_29
   Rhea 24464, 24465; KEGG R01064; MetaNetX MNXR97220

16. Glyceraldehyde-3-phosphate phosphatase
   Glyceraldehyde 3-phosphate + H2O => D-Glyceraldehyde + Phosphate  (cytosol)
   Genes: k141_208_116

17. Alcohol dehydrogenase (glycerol), EC 1.1.1.21, 1.1.1.72
   D-Glyceraldehyde + H+ + NADH <=> Glycerol + NAD+  (cytosol)
   Genes: k141_137_229 or k141_137_6 or k141_159_44 or k141_159_45 or k141_19_20 or k141_24_16 or k141_5_97 or k141_77_131
   Rhea 30027, 30028; KEGG R01036; MetaNetX MNXR95709

18. Glycerol dehydrogenase, EC 1.1.1.6
   Glycerol + NAD+ => Dihydroxyacetone + H+ + NADH  (cytosol)
   Genes: k141_65_189 or k141_71_116
   Rhea 13769, 13770; KEGG R01034; MetaNetX MNXR100326

19. Dihydroxyacetone phosphotransferase, EC 2.7.1.121
   Dihydroxyacetone + Phosphoenolpyruvate => Dihydroxyacetone phosphate + Pyruvate  (cytosol)
   Genes: (k141_32_37 and k141_32_38) or (k141_147_27 and k141_32_37 and k141_32_38) or (k141_147_27 and k141_147_28 and k141_32_37 and k141_32_38 and k141_32_39)
   Rhea 18381, 18382; KEGG R01012; MetaNetX MNXR97364

20. Alkaline phosphatase, EC 3.1.3.1, 3.1.3.2
   Dihydroxyacetone phosphate + H2O => Dihydroxyacetone + Phosphate  (cytosol)
   Genes: k141_114_307 or k141_77_111
   Rhea 51728, 51729; KEGG R01010; MetaNetX MNXR95764

21. L-fuculose 1-phosphate aldolase, EC 4.1.2.17
   L-Fuculose 1-phosphate <=> Dihydroxyacetone phosphate + L-Lactaldehyde  (cytosol)
   Genes: k141_114_198 or k141_181_186
   Rhea 12933, 12934; KEGG R02262; MetaNetX MNXR99470

22. Glycerol-3-phosphate dehydrogenase (NADP), EC 1.1.1.94
   Glycerol 3-phosphate + NADP+ <=> Dihydroxyacetone phosphate + H+ + NADPH  (cytosol)
   Genes: k141_120_46
   Rhea 11096, 11097; KEGG R00844; MetaNetX MNXR99877

23. Rhamnulose-1-phosphate aldolase, EC 4.1.2.19
   L-Rhamnulose 1-phosphate <=> Dihydroxyacetone phosphate + L-Lactaldehyde  (cytosol)
   Genes: k141_71_31 or k141_71_33
   Rhea 19689, 19690; KEGG R02263; MetaNetX MNXR104043

24. Tagatose-bisphosphate aldolase, EC 4.1.2.40
   D-Tagatose 1,6-biphosphate <=> Dihydroxyacetone phosphate + Glyceraldehyde 3-phosphate  (cytosol)
   Genes: k141_137_124 or (k141_137_117 and k141_137_124) or (k141_144_157 and k141_144_158)
   Rhea 22948, 22949; KEGG R01069; MetaNetX MNXR104798

25. Lactaldehyde dehydrogenase, EC 1.2.1.22
   H2O + L-Lactaldehyde + NAD+ => 2 H+ + L-Lactate + NADH  (cytosol)
   Genes: k141_159_44 or k141_161_54 or k141_196_41 or k141_196_98 or k141_77_177
   Rhea 14277, 14278; KEGG R01446; MetaNetX MNXR101018

26. Lacaldehyde reductase (S-propane-1,2-diol forming)
   H+ + L-Lactaldehyde + NADPH => (S)-Propane-1,2-diol + NADP+  (cytosol)
   Genes: k141_77_160

27. Methylisocitrate lyase, EC 4.1.3.30
   Methylisocitrate <=> Pyruvate + Succinate  (cytosol)
   Genes: k141_181_4 or k141_77_155
   Rhea 16809, 16810; KEGG R00409; MetaNetX MNXR101415

28. 3-oxoacid CoA-transferase (Succinyl-CoA: 3-methylbutanoate)
   3-Methylbutanoic acid + Succinyl-CoA <=> Isovaleryl-CoA + Succinate  (cytosol)
   Genes: k141_114_64
   MetaNetX MNXR102149

29. 3-Methylbutanoyl-CoA:(acceptor) 2,3-oxidoreductase, EC 1.3.8.4, 1.3.8.7, 1.3.99.10
   FAD + Isovaleryl-CoA <=> 3-Methylbut-2-enoyl-CoA + FADH2  (cytosol)
   Genes: k141_78_158
   Rhea 12276, 12277; KEGG R04095; MetaNetX MNXR95318

30. Propanoyl-CoA: succinate CoA-transferase, EC 2.8.3.1
   Propanoyl-CoA + Succinate => Propionate (n-C3:0) + Succinyl-CoA  (cytosol)
   Genes: k141_114_64
   MetaNetX MNXR103103

31. Acetate-CoA ligase (ADP-forming), EC 6.2.1.13
   ATP + CoA + Propionate (n-C3:0) => ADP + Phosphate + Propanoyl-CoA  (cytosol)
   Genes: k141_181_64 or k141_77_152
   MetaNetX MNXR95221

32. 2-methylcitrate synthase, EC 2.3.3.5
   H2O + Oxaloacetate + Propanoyl-CoA => 2-Methylcitrate + CoA + H+  (cytosol)
   Genes: k141_77_154
   Rhea 23780, 23781; KEGG R00931; MetaNetX MNXR101417

33. 2-methylcitrate dehydratase, EC 4.2.1.79
   2-Methylcitrate => Cis-2-Methylaconitate + H2O  (cytosol)
   Genes: k141_77_153
   Rhea 17725, 17726; KEGG R04424; MetaNetX MNXR101413

34. 2-methylisocitrate dehydratase, EC 4.2.1.99
   Cis-2-Methylaconitate + H2O <=> Methylisocitrate  (cytosol)
   Genes: k141_196_123 or k141_65_35 or k141_78_83
   Rhea 17941, 17942; KEGG R04425; MetaNetX MNXR101580

35. Propanoyl-CoA:NADP+ 2-oxidoreductase, EC 1.3.1.-, 1.3.1.84
   NADP+ + Propanoyl-CoA <=> H+ + NADPH + Propenoyl-CoA  (cytosol)
   Genes: k141_137_229
   Rhea 26454, 26455; KEGG R00919; MetaNetX MNXR102415

36. Phosphate acetyltransferase, EC 2.3.1.222, 2.3.1.8
   Phosphate + Propanoyl-CoA => CoA + Propanoyl phosphate  (cytosol)
   Genes: k141_147_122 or k141_161_46
   Rhea 28046, 28047; KEGG R00921; MetaNetX MNXR102416

37. Propionate kinase, EC 2.7.2.15
   ADP + Propanoyl phosphate <=> ATP + Propionate (n-C3:0)  (cytosol)
   Genes: k141_137_102 or k141_147_123 or k141_208_286
   MetaNetX MNXR95897

38. Methylmalonyl-CoA mutase
   Succinyl-CoA => (S)-Methylmalonyl-CoA  (cytosol)
   Genes: k141_114_67
   MetaNetX MNXR101660

39. Methylmalonyl-CoA decarboxylase, EC 4.1.1.41, 4.1.1.9
   H+ + (S)-Methylmalonyl-CoA => CO2 + Propanoyl-CoA  (cytosol)
   Genes: k141_114_65
   Rhea 21396, 21397; KEGG R00923; MetaNetX MNXR101656

40. Methylmalonyl-CoA epimerase, EC 5.1.99.1
   (R)-Methylmalonyl-CoA <=> (S)-Methylmalonyl-CoA  (cytosol)
   Rhea 20553, 20554; KEGG R02765; MetaNetX MNXR101657

41. Methylmalonyl-CoA mutase, EC 5.4.99.2
   Succinyl-CoA => (R)-Methylmalonyl-CoA  (cytosol)
   Genes: k141_114_67
   Rhea 22888, 22889; KEGG R00833; MetaNetX MNXR101661

42. Glycerol kinase, EC 2.7.1.30
   ATP + Glycerol => ADP + Glycerol 3-phosphate + H+  (cytosol)
   Genes: k141_114_195 or k141_114_223 or k141_71_93
   Rhea 21644, 21645; KEGG R00847; MetaNetX MNXR100348

43. Glycerol-3-phosphatase, EC 3.1.3.2, 3.1.3.21
   Glycerol 3-phosphate + H2O => Glycerol + Phosphate  (cytosol)
   Genes: k141_147_126 or k141_219_21 or k141_65_126
   KEGG R00841; MetaNetX MNXR99894

44. 3-hydroxycinnamate hydroxylase, EC 1.14.13.127
   3-hydroxycinnamic acid + H+ + NADH + O2 => 2,3-dihydroxicinnamic acid + H2O + NAD+  (cytosol)
   Genes: k141_77_140
   Rhea 27846, 27847; KEGG R06787; MetaNetX MNXR94893

45. 2,3-dihydroxycinnamate 1,2-dioxygenase, EC 1.13.11.16
   2,3-dihydroxicinnamic acid + O2 => H+ + 2-hydroxy-6-ketononatrienedioate  (cytosol)
   Genes: k141_77_139
   KEGG R06788; MetaNetX MNXR97379

46. 2-hydroxy-6-ketononotrienedioate hydrolase, EC 3.7.1.14
   H2O + 2-hydroxy-6-ketononatrienedioate => Fumarate + H+ + 2-Oxopent-4-enoate  (cytosol)
   Genes: k141_77_138
   MetaNetX MNXR138519

47. 2-oxopent-4-enoate hydratase, EC 4.2.1.80
   H2O + 2-Oxopent-4-enoate => 4-Hydroxy-2-oxopentanoate  (cytosol)
   Genes: k141_77_137 or k141_78_254
   Rhea 22580, 22581; MetaNetX MNXR126136

48. 4-hydroxy-2-oxopentanoate aldolase, EC 4.1.2.n4, 4.1.3.39
   4-Hydroxy-2-oxopentanoate => Acetaldehyde + Pyruvate  (cytosol)
   Genes: k141_77_135
   KEGG R00750; MetaNetX MNXR100679

49. Aldehyde dehydrogenase (acetaldehyde, NAD), EC 1.2.1.3, 1.2.1.5
   Acetaldehyde + H2O + NAD+ => Acetate + 2 H+ + NADH  (cytosol)
   Genes: k141_114_338 or k141_159_44 or k141_161_54 or k141_196_98 or k141_208_135 or k141_77_177
   Rhea 25294, 25295; KEGG R00710; MetaNetX MNXR95749

50. Aldehyde dehydrogenase (acetaldehyde, NADP), EC 1.2.1.-, 1.2.1.4, 1.2.1.5
   Acetaldehyde + H2O + NADP+ => Acetate + 2 H+ + NADPH  (cytosol)
   Genes: k141_101_5 or k141_131_74 or k141_137_6 or k141_159_44 or k141_161_54 or k141_208_135 or k141_210_13 or k141_77_177
   Rhea 25298, 25299; KEGG R00711; MetaNetX MNXR95750

51. 3-(3-hydroxy-phenyl)propionate hydroxylase, EC 1.14.13.127
   3-(3-hydroxy-phenyl)propionate + H+ + NADH + O2 => 3-(2,3-Dihydroxyphenyl)propanoate + H2O + NAD+  (cytosol)
   Genes: k141_77_140
   Rhea 24785, 24786; KEGG R06786; MetaNetX MNXR94903

52. 2,3-dihydroxypheylpropionate 1,2-dioxygenase, EC 1.13.11.16
   3-(2,3-Dihydroxyphenyl)propanoate + O2 => H+ + 2-Hydroxy-6-oxonona-2,4-diene-1,9-dioate  (cytosol)
   Genes: k141_77_139
   Rhea 23840, 23841; KEGG R04376; MetaNetX MNXR100695

53. 2-hydroxy-6-ketonona-2,4-dienedioic acid hydrolase, EC 3.7.1.14
   H2O + 2-Hydroxy-6-oxonona-2,4-diene-1,9-dioate => H+ + 2-Oxopent-4-enoate + Succinate  (cytosol)
   Genes: k141_77_138
   MetaNetX MNXR138518

54. Alpha-amylase
   1,4-alpha-D-glucan => Maltohexaose  (cytosol)
   Genes: k141_208_312
   MetaNetX MNXR95153

55. Amylomaltase (maltohexaose), EC 2.4.1.25
   Maltose + Maltohexaose => D-Glucose + Maltoheptaose  (cytosol)
   Genes: k141_46_140
   MetaNetX MNXR95803

56. Xylose isomerase, EC 5.3.1.5
   D-Glucose <=> D-Fructose  (cytosol)
   Genes: k141_159_20
   Rhea 28546, 28547; KEGG R00307; MetaNetX MNXR105254

57. Hexokinase (D-fructose:ATP), EC 2.7.1.1, 2.7.1.4
   ATP + D-Fructose => ADP + D-Fructose 6-phosphate + H+  (cytosol)
   Genes: k141_144_85 or k141_147_71 or k141_221_1 or k141_77_100
   KEGG R00867; MetaNetX MNXR100614

58. D-fructose 6-phosphate phosphatase
   D-Fructose 6-phosphate + H2O => D-Fructose + Phosphate  (cytosol)
   Genes: k141_114_307 or k141_123_23 or k141_147_126 or k141_219_21 or k141_64_33
   MetaNetX MNXR99077

59. Mannitol-1-phosphate 5-dehydrogenase, EC 1.1.1.17
   D-Mannitol 1-phosphate + NAD+ <=> D-Fructose 6-phosphate + H+ + NADH  (cytosol)
   Genes: k141_159_52
   Rhea 19661, 19662; KEGG R02703; MetaNetX MNXR101311

60. Mannose-6-phosphate isomerase, EC 5.3.1.8
   D-Mannose 6-phosphate <=> D-Fructose 6-phosphate  (cytosol)
   Genes: k141_208_2 or k141_81_21
   KEGG R01819; MetaNetX MNXR101382

61. Sorbitol-6-phosphate dehydrogenase, EC 1.1.1.140
   NAD+ + D-Sorbitol 6-phosphate <=> D-Fructose 6-phosphate + H+ + NADH  (cytosol)
   Genes: k141_114_295
   Rhea 19837, 19838; KEGG R05607; MetaNetX MNXR104285

62. Maltodextrin glucosidase (maltoheptaose), EC 3.2.1.20
   H2O + Maltoheptaose => D-Glucose + Maltohexaose  (cytosol)
   Genes: k141_101_34 or k141_219_17 or k141_77_92
   MetaNetX MNXR101623

63. Maltodextrin glucosidase (maltohexaose), EC 3.2.1.20
   H2O + Maltohexaose => D-Glucose + Maltopentaose  (cytosol)
   Genes: k141_101_34 or k141_219_17 or k141_77_92
   MetaNetX MNXR101622

64. Amylomaltase (maltopentaose), EC 2.4.1.25
   Maltose + Maltopentaose => D-Glucose + Maltohexaose  (cytosol)
   Genes: k141_46_140
   MetaNetX MNXR95802

65. Maltodextrin phosphorylase (maltohexaose), EC 2.4.1.1
   Maltohexaose + Phosphate <=> D-Glucose 1-phosphate + Maltopentaose  (cytosol)
   Genes: k141_46_139
   Rhea 29683, 29684; MetaNetX MNXR101633

66. Maltodextrin phosphorylase (maltopentaose), EC 2.4.1.1
   Maltopentaose + Phosphate <=> D-Glucose 1-phosphate + Maltotetraose  (cytosol)
   Genes: k141_46_139
   Rhea 29647, 29648; MetaNetX MNXR101632

67. Maltodextrin phosphorylase (maltoheptaose), EC 2.4.1.1
   Maltoheptaose + Phosphate <=> D-Glucose 1-phosphate + Maltohexaose  (cytosol)
   Genes: k141_46_139
   MetaNetX MNXR101634

68. Phosphoglucomutase, EC 5.4.2.2, 5.4.2.5, 5.4.2.8
   D-Glucose 1-phosphate <=> D-Glucose 6-phosphate  (cytosol)
   Genes: k141_114_307 or k141_120_42 or k141_137_159 or k141_64_50 or k141_65_113 or k141_81_22
   KEGG R08639; MetaNetX MNXR102548

69. Alpha,alpha-trehalose-phosphate synthase (UDP-forming), EC 2.4.1.15
   D-Glucose 6-phosphate + UDPglucose => H+ + Alpha,alpha'-Trehalose 6-phosphate + UDP  (cytosol)
   Genes: k141_208_285
   Rhea 18889, 18890; KEGG R00836, R06043; MetaNetX MNXR143415

70. Trehalose-6-phosphate hydrolase, EC 3.2.1.122, 3.2.1.93
   H2O + Alpha,alpha'-Trehalose 6-phosphate => D-Glucose 6-phosphate + D-Glucose  (cytosol)
   Genes: k141_101_34
   Rhea 23008, 23009; KEGG R00837, R06113; MetaNetX MNXR104925

71. Trehalose-phosphatase, EC 3.1.3.12
   H2O + Alpha,alpha'-Trehalose 6-phosphate => Phosphate + Trehalose  (cytosol)
   Genes: k141_137_102 or k141_208_285 or k141_208_286
   Rhea 23420, 23421; KEGG R02778, R06228; MetaNetX MNXR104926

72. Maltose trehalose isomerase, EC 5.4.99.16
   Trehalose <=> Maltose  (cytosol)
   Genes: k141_101_34 or k141_159_26
   Rhea 15145, 15146; KEGG R01557, R06218; MetaNetX MNXR101757

73. Amylomaltase (maltotriose), EC 2.4.1.25
   Maltose + Maltotriose => D-Glucose + Maltotetraose  (cytosol)
   Genes: k141_46_140
   MetaNetX MNXR95800

74. Amylomaltase (maltotetraose), EC 2.4.1.25
   Maltose + Maltotetraose => D-Glucose + Maltopentaose  (cytosol)
   Genes: k141_46_140
   MetaNetX MNXR95801

75. Maltodextrin glucosidase (maltopentaose), EC 3.2.1.20, 3.2.1.74
   H2O + Maltopentaose => D-Glucose + Maltotetraose  (cytosol)
   Genes: k141_101_34 or k141_219_17 or k141_77_92
   MetaNetX MNXR101621

76. Maltodextrin glucosidase (maltotetraose)
   H2O + Maltotetraose => D-Glucose + Maltotriose  (cytosol)
   Genes: k141_101_34 or k141_219_17 or k141_77_92
   MetaNetX MNXR101620

77. Maltodextrin glucosidase (maltotriose), EC 3.2.1.20
   H2O + Maltotriose => D-Glucose + Maltose  (cytosol)
   Genes: k141_101_34 or k141_219_17 or k141_77_92
   MetaNetX MNXR101619

78. Alpha,alpha-trehalase, EC 3.2.1.28
   H2O + Trehalose => 2 D-Glucose  (cytosol)
   Genes: k141_221_8 or k141_32_40
   Rhea 20868, 20869; KEGG R00010, R06103; MetaNetX MNXR95163

79. UDPglucose--hexose-1-phosphate uridylyltransferase, EC 2.7.7.12
   Alpha-D-Galactose 1-phosphate + UDPglucose <=> D-Glucose 1-phosphate + UDPgalactose  (cytosol)
   Genes: k141_65_48
   Rhea 13989, 13990; KEGG R00955; MetaNetX MNXR143436

80. UDPglucose 4-epimerase, EC 5.1.3.2
   UDPglucose <=> UDPgalactose  (cytosol)
   Genes: k141_120_35 or k141_123_59 or k141_65_47
   Rhea 22168, 22169; KEGG R00291; MetaNetX MNXR143428

81. Alpha-amylase (periplasm)
   1,4-alpha-D-glucan => Maltohexaose  (periplasm)
   Genes: k141_159_26
   MetaNetX MNXR95153

82. Arbutin 6-phosphate glucohydrolase, EC 3.2.1.86
   Arbutin 6-phosphate + H2O => D-Glucose 6-phosphate + Hydroquinone  (cytosol)
   Genes: k141_114_284 or k141_114_84 or k141_208_123 or (k141_114_84 and k141_208_123)
   MetaNetX MNXR95165

83. N-acetylmuramate 6-phosphate hydrolase, EC 4.2.1.126
   N-acetylmuramate 6-phosphate + H2O => N-Acetyl-D-glucosamine 6-phosphate + D-Lactate  (cytosol)
   Genes: k141_147_16
   Rhea 26410, 26411; KEGG R08555; MetaNetX MNXR95273

84. N-acetylglucosamine-6-phosphate deacetylase, EC 3.5.1.25
   N-Acetyl-D-glucosamine 6-phosphate + H2O => Acetate + D-Glucosamine 6-phosphate  (cytosol)
   Genes: k141_137_122 or k141_65_124
   Rhea 22936, 22937; KEGG R02059; MetaNetX MNXR95528

85. Glucosamine-6-phosphate deaminase, EC 3.5.99.6
   D-Glucosamine 6-phosphate + H2O => D-Fructose 6-phosphate + Ammonium  (cytosol)
   Genes: k141_137_128 or k141_65_123
   KEGG R00765; MetaNetX MNXR99905

86. N-acetylmannosamine 6-phosphate epimerase, EC 5.1.3.9
   N-Acetyl-D-mannosamine 6-phosphate <=> N-Acetyl-D-glucosamine 6-phosphate  (cytosol)
   Genes: k141_137_200
   Rhea 25257, 25258; KEGG R02087; MetaNetX MNXR95804

87. N-Acetylneuraminate lyase, EC 4.1.3.3
   N-Acetylneuraminate => N-Acetyl-D-mannosamine + Pyruvate  (cytosol)
   Genes: k141_137_202 or k141_85_22
   Rhea 23296, 23297; KEGG R01811; MetaNetX MNXR95296

88. N-acetyl-D-mannosamine kinase, EC 2.7.1.60
   N-Acetyl-D-mannosamine + ATP => N-Acetyl-D-mannosamine 6-phosphate + ADP + H+  (cytosol)
   Genes: k141_137_199
   Rhea 25253, 25254; KEGG R02705; MetaNetX MNXR95805

89. Adenosine hydrolase, EC 3.2.2.1, 3.2.2.7, 3.2.2.8
   Adenosine + H2O => Adenine + D-Ribose  (cytosol)
   Genes: k141_144_89 or k141_65_139 or k141_78_168
   Rhea 18669, 18670; KEGG R01245; MetaNetX MNXR95459

90. Ribokinase, EC 2.7.1.15
   ATP + D-Ribose => ADP + H+ + Alpha-D-Ribose 5-phosphate  (cytosol)
   Genes: k141_147_71 or k141_64_87 or k141_71_12
   MetaNetX MNXR103431

91. Phosphopentomutase, EC 5.4.2.2, 5.4.2.7
   Alpha-D-Ribose 1-phosphate <=> Alpha-D-Ribose 5-phosphate  (cytosol)
   Genes: k141_137_159 or k141_46_177 or k141_78_220 or k141_81_22
   MetaNetX MNXR103115

92. Ribose 5-phosphate phosphatase
   H2O + Alpha-D-Ribose 5-phosphate => Phosphate + D-Ribose  (cytosol)
   Genes: k141_114_307 or k141_147_126 or k141_219_21 or k141_64_33 or k141_65_126
   MetaNetX MNXR103410

93. Alcohol dehydrogenase (butanol), EC 1.1.1.-
   Butanol + NAD+ <=> Butanal + H+ + NADH  (cytosol)
   Genes: k141_159_45 or k141_19_20
   Rhea 33199, 33200; KEGG R03544; MetaNetX MNXR95728

94. Aldehyde dehydrogenase (butanal, NAD)
   Butanal + H2O + NAD+ => Butyrate (n-C4:0) + 2 H+ + NADH  (cytosol)
   Genes: k141_77_177
   MetaNetX MNXR95755

95. Acetyl-CoA:butyrate-CoA transferase, EC 2.8.3.8
   Acetyl-CoA + Butyrate (n-C4:0) => Acetate + Butanoyl-CoA  (cytosol)
   Genes: k141_144_29 and k141_144_30
   MetaNetX MNXR96217

96. Aldehyde dehydrogenase (phenylacetaldehyde, NAD), EC 1.2.1.39, 1.2.1.5
   H2O + NAD+ + Phenylacetaldehyde <=> 2 H+ + NADH + Phenylacetic acid  (cytosol)
   Genes: k141_159_44 or k141_161_54 or k141_196_15 or k141_196_98 or k141_77_177 or k141_78_251
   Rhea 21392, 21393; KEGG R02536; MetaNetX MNXR95743

97. Aldehyde dehydrogenase (propanal, NADP)
   H2O + NADP+ + Propanal => 2 H+ + NADPH + Propionate (n-C3:0)  (cytosol)
   Genes: k141_101_5 or k141_137_6 or k141_159_44
   MetaNetX MNXR95754

98. Allantoate amidohydrolase, EC 3.5.3.9
   Allantoate + 2 H2O + 2 H+ => CO2 + 2 Ammonium + (-)-Ureidoglycolate  (cytosol)
   Genes: k141_97_4 or k141_97_5
   Rhea 32279, 32280; MetaNetX MNXR95768

99. Altronate hydrolase, EC 4.2.1.7
   D-Altronate => 2-Dehydro-3-deoxy-D-gluconate + H2O  (cytosol)
   Genes: k141_137_80
   Rhea 15957, 15958; KEGG R01540; MetaNetX MNXR138045

100. 2-dehydro-3-deoxygluconokinase, EC 2.7.1.178, 2.7.1.45
   2-Dehydro-3-deoxy-D-gluconate + ATP => 2-Dehydro-3-deoxy-D-gluconate 6-phosphate + ADP + H+  (cytosol)
   Genes: k141_144_153 or k141_221_1 or k141_64_87
   Rhea 14797, 14798; KEGG R01541; MetaNetX MNXR138209

101. L-fucose isomerase, EC 5.3.1.3
   D Arabinose <=> D-Ribulose  (cytosol)
   Genes: k141_114_196
   Rhea 13849, 13850; KEGG R01577; MetaNetX MNXR95909

102. L-arabinose isomerase, EC 5.3.1.4, 5.3.1.5
   L-Arabinose <=> L-Ribulose  (cytosol)
   Genes: k141_78_136
   MetaNetX MNXR95922

103. L-ribulokinase (L-ribulose), EC 2.7.1.16
   ATP + L-Ribulose => ADP + H+ + L-Ribulose 5-phosphate  (cytosol)
   Genes: k141_78_135 or k141_94_36
   Rhea 22072, 22073; KEGG R02439; MetaNetX MNXR103433

Subsystem: Alternate Carbon Metabolism